bin_026 (David-Lee86/min-com-choc): mannosylglucosylglycerate biosynthesis I
Organism: an organism or community that the file does not name
3 reactions and 2 genes.

reaction | equation | compartment | EC | gene rule | PMID
RXN-12041: UDP-glucose glucosyl-3-phosphoglycerate synthase | UDP-α-D-glucose + 3-phospho-D-glycerate → 2-O-(α-D-glucopyranosyl)-3-phospho-D-glycerate + UDP + H+ | cytosol | - | (bin_026_contig248_41327_42274_-) or (bin_026_contig248_42120_42542_-) | -
RXN-12029: mannosylflucosyl-3-phosphoglycerate synthase | GDP-α-D-mannose + 2-O-(α-D-glucopyranosyl)-3-phospho-D-glycerate → GDP + 2-[2-O-(α-D-mannopyranosyl)-(1→2)-α-D-glucopyranosyl]-3-phospho-D-glycerate + H+ | cytosol | - | - | -
RXN-12039: 2-(alpha-D-glucopyranosyl)-3-phospho-D-glycerate phosphatase | 2-[2-O-(α-D-mannopyranosyl)-(1→2)-α-D-glucopyranosyl]-3-phospho-D-glycerate + H2O → 2-[2-O-(α-D-mannopyranosyl)-(1→2)-α-D-glucopyranosyl]-D-glycerate + phosphate | cytosol | - | - | -